A KEGG organism pathway
Organism: Cucurbita maxima (winter squash) (Eukaryotes > Plants > Eudicots > Cucumber family)
Projected from a reference pathway through KEGG orthologs, so not all of it need apply to this organism.

[Reaction sequence 1]
1. ADP => dADP. dADP + Thioredoxin disulfide + H2O <=> Thioredoxin + ADP (R02017, EC 1.17.4.1). Catalysed by ribonucleoside-diphosphate reductase subunit M1: 111478750, 111496788; ribonucleoside-diphosphate reductase subunit M2: 111482520, 111489238.
2. dADP <=> dATP. ATP + dADP <=> ADP + dATP (R01137, EC 2.7.4.6). Catalysed by nucleoside-diphosphate kinase: 111472907, 111481322, 111489986, 111495146.
3. New starting compound: GDP => dGDP. dGDP + Thioredoxin disulfide + H2O <=> GDP + Thioredoxin (R02019, EC 1.17.4.1). Catalysed by ribonucleoside-diphosphate reductase subunit M1: 111478750, 111496788; ribonucleoside-diphosphate reductase subunit M2: 111482520, 111489238.
4. dGDP <=> dGTP. ATP + dGDP <=> ADP + dGTP (R01857, EC 2.7.4.6). Catalysed by nucleoside-diphosphate kinase: 111472907, 111481322, 111489986, 111495146.
5. New starting compound: CDP => dCDP. dCDP + Thioredoxin disulfide + H2O <=> Thioredoxin + CDP (R02024, EC 1.17.4.1). Catalysed by ribonucleoside-diphosphate reductase subunit M1: 111478750, 111496788; ribonucleoside-diphosphate reductase subunit M2: 111482520, 111489238.
6. dCDP <=> dCTP. ATP + dCDP <=> ADP + dCTP (R02326, EC 2.7.4.6). Catalysed by nucleoside-diphosphate kinase: 111472907, 111481322, 111489986, 111495146.
7. New starting compound: UDP <=> dUDP. dUDP + Thioredoxin disulfide + H2O <=> Thioredoxin + UDP (R02018, EC 1.17.4.1). Catalysed by ribonucleoside-diphosphate reductase subunit M1: 111478750, 111496788; ribonucleoside-diphosphate reductase subunit M2: 111482520, 111489238.
8. dUDP <=> dUTP. ATP + dUDP <=> ADP + dUTP (R02331, EC 2.7.4.6). Catalysed by nucleoside-diphosphate kinase: 111472907, 111481322, 111489986, 111495146.

[Reaction sequence 2]
1. UDP <=> dUDP. Reaction R02018 (111478750, 111496788, 111482520, 111489238), as in step 7 of reaction sequence 1.
2. dUDP <=> dUTP. Reaction R02331 (111472907, 111481322, 111489986, 111495146), as in step 8 of reaction sequence 1.
3. dUTP => dUMP. dUTP + H2O <=> dUMP + Diphosphate (R02100, EC 3.6.1.23). Catalysed by dUTP diphosphatase: 111491919.
4. dUMP => dTMP. dUMP + 5,10-Methylenetetrahydrofolate <=> Dihydrofolate + dTMP (R02101, EC 2.1.1.45). Catalysed by dihydrofolate reductase / thymidylate synthase: 111484218, 111499552.
5. dTMP => dTDP. ATP + dTMP <=> ADP + dTDP (R02094, EC 2.7.4.9). Catalysed by dTMP kinase: 111492984.
6. dTDP <=> dTTP. ATP + dTDP <=> ADP + dTTP (R02093, EC 2.7.4.6). Catalysed by nucleoside-diphosphate kinase: 111472907, 111481322, 111489986, 111495146.

[Reaction sequence 3]
1. IMP => Xanthosine 5'-phosphate. IMP + NAD+ + H2O <=> Xanthosine 5'-phosphate + NADH + H+ (R01130, EC 1.1.1.205). Catalysed by IMP dehydrogenase: 111468080.
2. Xanthosine 5'-phosphate => GMP. ATP + Xanthosine 5'-phosphate + Ammonia <=> AMP + Diphosphate + GMP (R01230, EC 6.3.5.2). Catalysed by GMP synthase (glutamine-hydrolysing): 111491012. Alternatively: ATP + Xanthosine 5'-phosphate + L-Glutamine + H2O <=> AMP + Diphosphate + GMP + L-Glutamate (R01231, EC 6.3.5.2). Catalysed by GMP synthase (glutamine-hydrolysing): 111491012.
3. GMP <=> GDP. ATP + GMP <=> ADP + GDP (R00332, EC 2.7.4.8). Catalysed by guanylate kinase: 111466032, 111467216, 111472329, 111479039.
4. GDP <=> GTP. ATP + GDP <=> ADP + GTP (R00330, EC 2.7.4.6). Catalysed by nucleoside-diphosphate kinase: 111472907, 111481322, 111489986, 111495146.

[Reaction sequence 4]
1. UMP <=> UDP. ATP + UMP <=> ADP + UDP (R00158, EC 2.7.4.14, 2.7.4.22). Catalysed by uridylate kinase: 111478766, 111496785; UMP-CMP kinase: 111473479, 111473827, 111479784, 111483492, 111487539, 111494238.
2. UDP <=> UTP. ATP + UDP <=> ADP + UTP (R00156, EC 2.7.4.6). Catalysed by nucleoside-diphosphate kinase: 111472907, 111481322, 111489986, 111495146.
3. UTP => CTP. ATP + UTP + Ammonia <=> ADP + Orthophosphate + CTP (R00571, EC 6.3.4.2). Catalysed by CTP synthase: 111468416, 111488165, 111497171, 111497791. Alternatively: ATP + UTP + L-Glutamine + H2O <=> ADP + Orthophosphate + CTP + L-Glutamate (R00573, EC 6.3.4.2). Catalysed by CTP synthase: 111468416, 111488165, 111497171, 111497791.
4. CTP <=> CDP. ATP + CDP <=> ADP + CTP (R00570, EC 2.7.4.6). Catalysed by nucleoside-diphosphate kinase: 111472907, 111481322, 111489986, 111495146.

[Reaction sequence 5]
1. IMP => N6-(1,2-Dicarboxyethyl)-AMP. GTP + IMP + L-Aspartate <=> GDP + Orthophosphate + N6-(1,2-Dicarboxyethyl)-AMP (R01135, EC 6.3.4.4). Catalysed by adenylosuccinate synthase: 111465996, 111467197.
2. N6-(1,2-Dicarboxyethyl)-AMP => AMP. N6-(1,2-Dicarboxyethyl)-AMP <=> Fumarate + AMP (R01083, EC 4.3.2.2). Catalysed by adenylosuccinate lyase: 111478258, 111490986.
3. AMP <=> ADP. ATP + AMP <=> 2 ADP (R00127, EC 2.7.4.3). Catalysed by adenylate kinase: 111465483, 111471193, 111477697, 111481491, 111485087, 111486703, 111487004, 111487285, 111488943, 111490228; adenylate kinase: 111483633, 111499909.
4. ADP <=> ATP. ATP + NDP <=> ADP + Nucleoside triphosphate (R00331, EC 2.7.4.6). Catalysed by nucleoside-diphosphate kinase: 111472907, 111481322, 111489986, 111495146.

[Reaction sequence 6 (genes listed for only part of it)]
1. AMP => IMP. AMP + H2O <=> IMP + Ammonia (R00181, EC 3.5.4.6). Catalysed by AMP deaminase: 111466243, 111478175.
2. IMP => Inosine. IMP + H2O <=> Inosine + Orthophosphate (R01126, EC 3.1.3.5). Catalysed by 5'/3'-nucleotidase: 111472327, 111479092, 111479950, 111492732.
3. From the substrate of step 1: AMP => Adenosine. AMP + H2O <=> Adenosine + Orthophosphate (R00183, EC 3.1.3.5). Catalysed by 5'/3'-nucleotidase: 111472327, 111479092, 111479950, 111492732.
4. Adenosine => Inosine. Reaction R01560. No gene is listed for this step.
5. Inosine <=> Hypoxanthine. Reaction R01863. No gene is listed for this step.
6. Hypoxanthine => Xanthine. Hypoxanthine + NAD+ + H2O <=> Xanthine + NADH + H+ (R01768, EC 1.17.1.4). Catalysed by xanthine dehydrogenase/oxidase: 111485375. Alternatively: Hypoxanthine + Oxygen + H2O <=> Xanthine + Hydrogen peroxide (R01769, EC 1.17.3.2). Catalysed by xanthine dehydrogenase/oxidase: 111485375.
7. Xanthine => Urate. Xanthine + NAD+ + H2O <=> Urate + NADH + H+ (R02103, EC 1.17.1.4). Catalysed by xanthine dehydrogenase/oxidase: 111485375. Alternatively: Xanthine + H2O + Oxygen <=> Urate + Hydrogen peroxide (R02107, EC 1.17.3.2). Catalysed by xanthine dehydrogenase/oxidase: 111485375.

[Further reactions]
GMP => Guanosine. GMP + H2O <=> Guanosine + Orthophosphate (R01227, EC 3.1.3.5). Catalysed by 5'/3'-nucleotidase: 111472327, 111479092, 111479950, 111492732.
ADP => AMP. ADP + H2O <=> AMP + Orthophosphate (R00122, EC 3.6.1.5). Catalysed by apyrase: 111471351, 111493176; apyrase: 111466003, 111476496, 111478226.
Adenine <=> AMP. AMP + Diphosphate <=> Adenine + 5-Phospho-alpha-D-ribose 1-diphosphate (R00190, EC 2.4.2.7). Catalysed by adenine phosphoribosyltransferase: 111465123, 111469144, 111491812, 111492000, 111496082, 111496329, 111498514.
Hypoxanthine => IMP. IMP + Diphosphate <=> Hypoxanthine + 5-Phospho-alpha-D-ribose 1-diphosphate (R01132, EC 2.4.2.8). Catalysed by hypoxanthine phosphoribosyltransferase: 111487323.
GDP => GMP. GDP + H2O <=> GMP + Orthophosphate (R00328, EC 3.6.1.5). Catalysed by apyrase: 111471351, 111493176; apyrase: 111466003, 111476496, 111478226.
dGMP => Deoxyguanosine. dGMP + H2O <=> Deoxyguanosine + Orthophosphate (R01968, EC 3.1.3.5, 3.1.3.89). Catalysed by 5'/3'-nucleotidase: 111472327, 111479092, 111479950, 111492732; 5'-deoxynucleotidase: 111468637, 111468905, 111487961, 111494015.
Guanine => GMP. GMP + Diphosphate <=> Guanine + 5-Phospho-alpha-D-ribose 1-diphosphate (R01229, EC 2.4.2.8). Catalysed by hypoxanthine phosphoribosyltransferase: 111487323.
dGMP <=> dGDP. ATP + dGMP <=> ADP + dGDP (R02090, EC 2.7.4.8). Catalysed by guanylate kinase: 111466032, 111467216, 111472329, 111479039.
CDP => CMP. CDP + H2O <=> CMP + Orthophosphate (R00514, EC 3.6.1.5). Catalysed by apyrase: 111471351, 111493176; apyrase: 111466003, 111476496, 111478226.
Uracil => UMP. UMP + Diphosphate <=> Uracil + 5-Phospho-alpha-D-ribose 1-diphosphate (R00966, EC 2.4.2.9). Catalysed by uracil phosphoribosyltransferase: 111478278.
UMP => Uridine. UMP + H2O <=> Uridine + Orthophosphate (R00963, EC 3.1.3.5). Catalysed by 5'/3'-nucleotidase: 111472327, 111479092, 111479950, 111492732.
Uridine => UMP. ATP + Uridine <=> ADP + UMP (R00964, EC 2.7.1.48). Catalysed by uridine kinase: 111467720, 111476558, 111480567, 111485344, 111486660, 111489520, 111492583, 111499863.
Uridine => UMP. GTP + Uridine <=> GDP + UMP (R00968, EC 2.7.1.48). Catalysed by uridine kinase: 111467720, 111476558, 111480567, 111485344, 111486660, 111489520, 111492583, 111499863.
Uridine => Uracil. Uridine + H2O <=> Uracil + D-Ribose (R01080, EC 3.2.2.3). Catalysed by uridine nucleosidase: 111471235, 111472617, 111472628.
CMP => Cytidine. CMP + H2O <=> Cytidine + Orthophosphate (R00511, EC 3.1.3.5, 3.1.3.91). Catalysed by 5'/3'-nucleotidase: 111472327, 111479092, 111479950, 111492732; 7-methylguanosine nucleotidase: 111481459.
Cytidine => CMP. ATP + Cytidine <=> ADP + CMP (R00513, EC 2.7.1.48). Catalysed by uridine kinase: 111467720, 111476558, 111480567, 111485344, 111486660, 111489520, 111492583, 111499863.
CMP <=> CDP. ATP + CMP <=> ADP + CDP (R00512, EC 2.7.4.14). Catalysed by UMP-CMP kinase: 111473479, 111473827, 111479784, 111483492, 111487539, 111494238.
Cytidine => CMP. GTP + Cytidine <=> GDP + CMP (R00517, EC 2.7.1.48). Catalysed by uridine kinase: 111467720, 111476558, 111480567, 111485344, 111486660, 111489520, 111492583, 111499863.
Cytidine => Uridine. Cytidine + H2O <=> Uridine + Ammonia (R01878, EC 3.5.4.5). Catalysed by cytidine deaminase: 111470573, 111485242.
dCTP => dCMP. dCTP + H2O <=> dCMP + Diphosphate (R01668, EC 3.6.1.12). Catalysed by dCTP diphosphatase: 111471548, 111479227, 111479510, 111484985, 111488146, 111492910, 111497558.
dCMP => dUMP. dCMP + H2O <=> dUMP + Ammonia (R01663, EC 3.5.4.12). Catalysed by dCMP deaminase: 111490176.
dUMP => dUDP. ATP + dUMP <=> ADP + dUDP (R02098, EC 2.7.4.9). Catalysed by dTMP kinase: 111492984.
dUMP => Deoxyuridine. dUMP + H2O <=> Deoxyuridine + Orthophosphate (R02102, EC 3.1.3.5, 3.1.3.89). Catalysed by 5'/3'-nucleotidase: 111472327, 111479092, 111479950, 111492732; 5'-deoxynucleotidase: 111468637, 111468905, 111487961, 111494015.
Deoxyuridine => dUMP. ATP + Deoxyuridine <=> ADP + dUMP (R02099, EC 2.7.1.21). Catalysed by thymidine kinase: 111466371, 111483705.
dCMP => Deoxycytidine. dCMP + H2O <=> Deoxycytidine + Orthophosphate (R01664, EC 3.1.3.5, 3.1.3.89). Catalysed by 5'/3'-nucleotidase: 111472327, 111479092, 111479950, 111492732; 5'-deoxynucleotidase: 111468637, 111468905, 111487961, 111494015.
dCMP <=> dCDP. ATP + dCMP <=> ADP + dCDP (R01665, EC 2.7.4.14). Catalysed by UMP-CMP kinase: 111473479, 111473827, 111479784, 111483492, 111487539, 111494238.
Deoxycytidine => Deoxyuridine. Deoxycytidine + H2O <=> Deoxyuridine + Ammonia (R02485, EC 3.5.4.5). Catalysed by cytidine deaminase: 111470573, 111485242.
dTMP => Thymidine. dTMP + H2O <=> Thymidine + Orthophosphate (R01569, EC 3.1.3.5, 3.1.3.89). Catalysed by 5'/3'-nucleotidase: 111472327, 111479092, 111479950, 111492732; 5'-deoxynucleotidase: 111468637, 111468905, 111487961, 111494015.
Thymidine => dTMP. ATP + Thymidine <=> ADP + dTMP (R01567, EC 2.7.1.21). Catalysed by thymidine kinase: 111466371, 111483705.
dTDP => dTMP. dTDP + H2O <=> dTMP + Orthophosphate (R02092, EC 3.6.1.5). Catalysed by apyrase: 111471351, 111493176; apyrase: 111466003, 111476496, 111478226.
dTTP => dTDP. dTTP + H2O <=> dTDP + Orthophosphate (R02095, EC 3.6.1.5). Catalysed by apyrase: 111471351, 111493176; apyrase: 111466003, 111476496, 111478226.
dTTP => dTMP. dTTP + H2O <=> dTMP + Diphosphate (R11323, EC 3.6.1.9). Catalysed by ectonucleotide pyrophosphatase/phosphodiesterase family member 1/3: 111465523, 111493831.
Adenosine <=> AMP. ATP + Adenosine <=> ADP + AMP (R00185, EC 2.7.1.20). Catalysed by adenosine kinase: 111488880, 111498669.
Xanthine => Xanthosine 5'-phosphate. Xanthosine 5'-phosphate + Diphosphate <=> Xanthine + 5-Phospho-alpha-D-ribose 1-diphosphate (R02142, EC 2.4.2.8). Catalysed by hypoxanthine phosphoribosyltransferase: 111487323.
Xanthosine 5'-phosphate => Xanthosine. Xanthosine 5'-phosphate + H2O <=> Xanthosine + Orthophosphate (R02719, EC 3.1.3.5). Catalysed by 5'/3'-nucleotidase: 111472327, 111479092, 111479950, 111492732.
ATP => ADP. ATP + H2O <=> ADP + Orthophosphate (R00086, EC 3.6.1.15, 3.6.1.5). Catalysed by apyrase: 111471351, 111493176; nucleoside-triphosphatase: 111470238; apyrase: 111466003, 111476496, 111478226.
ATP => AMP. ATP + H2O <=> AMP + Diphosphate (R00087, EC 3.6.1.9). Catalysed by ectonucleotide pyrophosphatase/phosphodiesterase family member 1/3: 111465523, 111493831.
GTP => GDP. GTP + H2O <=> GDP + Orthophosphate (R00335, EC 3.6.1.5). Catalysed by apyrase: 111471351, 111493176; apyrase: 111466003, 111476496, 111478226.
GTP => GMP. GTP + H2O <=> GMP + Diphosphate (R00426, EC 3.6.1.9). Catalysed by ectonucleotide pyrophosphatase/phosphodiesterase family member 1/3: 111465523, 111493831.
UTP => UDP. UTP + H2O <=> UDP + Orthophosphate (R00159, EC 3.6.1.5). Catalysed by apyrase: 111471351, 111493176; apyrase: 111466003, 111476496, 111478226.
UTP => UMP. UTP + H2O <=> UMP + Diphosphate (R00662, EC 3.6.1.9). Catalysed by ectonucleotide pyrophosphatase/phosphodiesterase family member 1/3: 111465523, 111493831.
CTP => CMP. CTP + H2O <=> CMP + Diphosphate (R00515, EC 3.6.1.9). Catalysed by ectonucleotide pyrophosphatase/phosphodiesterase family member 1/3: 111465523, 111493831.
CTP => CDP. CTP + H2O <=> CDP + Orthophosphate (R00569, EC 3.6.1.5). Catalysed by apyrase: 111471351, 111493176; apyrase: 111466003, 111476496, 111478226.
XTP => Xanthosine 5'-phosphate. XTP + H2O <=> Xanthosine 5'-phosphate + Diphosphate (R02720, EC 3.6.1.66). Catalysed by XTP/dITP diphosphohydrolase: 111479791.
dIDP <=> dITP. ATP + dIDP <=> ADP + dITP (R03530, EC 2.7.4.6). Catalysed by nucleoside-diphosphate kinase: 111472907, 111481322, 111489986, 111495146.
dITP => 2'-Deoxyinosine 5'-phosphate. dITP + H2O <=> 2'-Deoxyinosine 5'-phosphate + Diphosphate (R03531, EC 3.6.1.66). Catalysed by XTP/dITP diphosphohydrolase: 111479791.
2'-Deoxyinosine 5'-phosphate => Deoxyinosine. 2'-Deoxyinosine 5'-phosphate + H2O <=> Deoxyinosine + Orthophosphate (R12958, EC 3.1.3.5, 3.1.3.89). Catalysed by 5'/3'-nucleotidase: 111472327, 111479092, 111479950, 111492732; 5'-deoxynucleotidase: 111468637, 111468905, 111487961, 111494015.
ITP => IDP. ITP + H2O <=> IDP + Orthophosphate (R00719, EC 3.6.1.5). Catalysed by apyrase: 111471351, 111493176; apyrase: 111466003, 111476496, 111478226.
IDP <=> ITP. ATP + IDP <=> ADP + ITP (R00722, EC 2.7.4.6). Catalysed by nucleoside-diphosphate kinase: 111472907, 111481322, 111489986, 111495146.
IDP => IMP. IDP + H2O <=> IMP + Orthophosphate (R00961, EC 3.6.1.5). Catalysed by apyrase: 111471351, 111493176; apyrase: 111466003, 111476496, 111478226.
dAMP <=> dADP. ATP + dAMP <=> ADP + dADP (R01547, EC 2.7.4.3). Catalysed by adenylate kinase: 111465483, 111471193, 111477697, 111481491, 111485087, 111486703, 111487004, 111487285, 111488943, 111490228; adenylate kinase: 111483633, 111499909.
dAMP => Deoxyadenosine. dAMP + H2O <=> Deoxyadenosine + Orthophosphate (R02088, EC 3.1.3.5, 3.1.3.89). Catalysed by 5'/3'-nucleotidase: 111472327, 111479092, 111479950, 111492732; 5'-deoxynucleotidase: 111468637, 111468905, 111487961, 111494015.

This pathway is Nucleotide metabolism - Cucurbita maxima (winter squash).
KEGG pathway cmax01232
Class: Pathway map

[Modules complete in this genome]
Adenine ribonucleotide biosynthesis, IMP => ADP,ATP (M00049)
Guanine ribonucleotide biosynthesis, IMP => GDP,GTP (M00050)
Pyrimidine ribonucleotide biosynthesis, UMP => UDP/UTP,CDP/CTP (M00052)
Deoxyribonucleotide biosynthesis, ADP/GDP/CDP/UDP => dATP/dGTP/dCTP/dUTP (M00053)
Pyrimidine deoxyribonucleotide biosynthesis, UDP => dTTP (M00938)
